Alanine and Aspartate Metabolism in Mucispirillum schaedleri ASF457
Subsystem of EMBL GEMs Mucispirillum schaedleri ASF457, a genome-scale metabolic model of Mucispirillum schaedleri ASF457. It holds 5 reactions and 7 genes.
The model file names no subsystems; reactions are grouped by the subsystem or pathway that their identifiers have in BiGG, VMH, KEGG or MetaCyc, so a group may be only a fragment of its pathway.

1. Alanine racemase, EC 5.1.1.1
   L-Alanine <=> D-Alanine  (cytosol)
   Genes: WP_023276271.1

2. L-asparaginase, EC 3.5.1.38
   L-Asparagine + H2O => L-Aspartate + Ammonium  (cytosol)
   Genes: WP_023275051.1

3. L-aspartase, EC 4.3.1.1
   L-Aspartate => Fumarate + Ammonium  (cytosol)
   Genes: WP_023275066.1

4. Aspartate transaminase, EC 2.6.1.1
   2-Oxoglutarate + L-Aspartate <=> L-Glutamate + Oxaloacetate  (cytosol)
   Genes: WP_023275111.1 or WP_023275236.1 or WP_023276146.1

5. E L-alanine-alpha-keto acid aminotransferase, EC 2.6.1.12
   L-Alanine + Oxaloacetate <=> L-Aspartate + Pyruvate  (cytosol)
   Genes: WP_023275449.1